One subsystem of iSynCJ816-mmc12 (knicos/GEM-VIS), a genome-scale metabolic model of Synechocystis sp. PCC 6803: 8 reactions and 5 genes.

1. phosphomethylpyrimidine synthase, EC 4.1.99.17
   Aminoimidazole ribotide + S-Adenosyl-L-methionine -> 4-Amino-2-methyl-5-phosphomethylpyrimidine + CO + 5''-Deoxyadenosine + Formate + H+ + L-Methionine  (cytosol)
   Genes: slr0118

2. 4-amino-5-hydroxymethyl-2-methylpyrimidine 5-phosphotransferase (ATP)
   4-Amino-2-methyl-5-phosphomethylpyrimidine + ATP -> 2-Methyl-4-amino-5-hydroxymethylpyrimidine diphosphate + ADP + H+  (cytosol)

3. thiamine-phosphate diphosphorylase, EC 2.5.1.3
   2-Methyl-4-amino-5-hydroxymethylpyrimidine diphosphate + 4-Methyl-5-(2-phosphoethyl)thiazole + H+ -> Diphosphate + Thiamin monophosphate  (cytosol)
   Genes: sll0635

4. thiamine-phosphate kinase, EC 2.7.4.16
   ATP + Thiamin monophosphate <-> ADP + Thiamin diphosphate  (cytosol)
   Genes: slr1787

5. phosphomethylpyrimidine synthase, EC 4.1.99.17
   Aminoimidazole ribotide + 2 H+ -> 4-Amino-5-hydroxymethyl-2-methylpyrimidine + Orthophosphate + Glycolaldehyde  (cytosol)
   Genes: slr0118

6. thiazole phosphate synthesis
   S-Adenosyl-L-methionine + ATP + L-Cysteine + 1-Deoxy-D-xylulose 5-phosphate + NADPH + L-Tyrosine -> 4-Methyl-5-(2-phosphoethyl)thiazole + L-Alanine + AMP + CO2 + 4-Cresol + 5''-Deoxyadenosine + H+ + 2 H2O + L-Methionine + NADP+ + Diphosphate  (cytosol)
   Genes: ssr0102 and slr0633

7. thiazole synthesis from xylulose
   L-Cysteine + Oxidized ferredoxin + L-Tyrosine + 1-deoxy-D-xylulose -> CO2 + Reduced ferredoxin + H+ + H2O + NH4+ + Pyruvate + 4-Hydroxy-benzyl alcohol + 4-Methyl-5-(2-hydroxyethyl)-thiazole  (cytosol)
   Genes: slr0633 or ssr0102

8. thiamine kinase, EC 2.7.1.89
   ATP + Thiamin -> ADP + H+ + Thiamin monophosphate  (cytosol)

Genes: slr0118, ssr0102, slr0633, sll0635, slr1787

Subsystem: Thiamine metabolism